MetaCyc:L-tyrosine degradation I in an organism or community that the file does not name
Subsystem of Model Exported from COBRA Toolbox (emilpaulitz/PCM), a genome-scale metabolic model of an organism or community that the file does not name. It holds 11 reactions and 6 genes.

1. L-tyrosine:2-oxoglutarate aminotransferase, EC 2.6.1.1, 2.6.1.9
   alpha-Ketoglutarate, 2-Oxoglutarate + H+, proton + L-Tyrosine + 0.00417876 prot_P0DI07 → Glutamate + 3-(4-Hydroxyphenyl)pyruvate  (chloroplast)
   Genes: At1g71920
   Rhea 15093, 15094; KEGG R00734; MetaNetX MNXR105000

2. L-tyrosine:2-oxoglutarate aminotransferase (reversible), EC 2.6.1.1, 2.6.1.9
   Glutamate + 3-(4-Hydroxyphenyl)pyruvate + 0.0225682 prot_P0DI07 → alpha-Ketoglutarate, 2-Oxoglutarate + H+, proton + L-Tyrosine  (chloroplast)
   Genes: At1g71920
   Rhea 15093, 15094; KEGG R00734; MetaNetX MNXR105000

3. L-tyrosine:2-oxoglutarate aminotransferase, EC 2.6.1.1, 2.6.1.9
   alpha-Ketoglutarate, 2-Oxoglutarate + H+, proton + L-Tyrosine + 0.00456989 prot_Q9SIE1 → Glutamate + 3-(4-Hydroxyphenyl)pyruvate  (chloroplast)
   Genes: At2g22250
   Rhea 15093, 15094; KEGG R00734; MetaNetX MNXR105000

4. L-tyrosine:2-oxoglutarate aminotransferase (reversible), EC 2.6.1.1, 2.6.1.9
   Glutamate + 3-(4-Hydroxyphenyl)pyruvate + 0.0246806 prot_Q9SIE1 → alpha-Ketoglutarate, 2-Oxoglutarate + H+, proton + L-Tyrosine  (chloroplast)
   Genes: At2g22250
   Rhea 15093, 15094; KEGG R00734; MetaNetX MNXR105000

5. L-tyrosine:2-oxoglutarate aminotransferase, EC 2.6.1.1, 2.6.1.9
   alpha-Ketoglutarate, 2-Oxoglutarate + H+, proton + L-Tyrosine + 0.00446514 prot_P46248 → Glutamate + 3-(4-Hydroxyphenyl)pyruvate  (chloroplast)
   Genes: At4g31990
   Rhea 15093, 15094; KEGG R00734; MetaNetX MNXR105000

6. L-tyrosine:2-oxoglutarate aminotransferase (reversible), EC 2.6.1.1, 2.6.1.9
   Glutamate + 3-(4-Hydroxyphenyl)pyruvate + 0.0241149 prot_P46248 → alpha-Ketoglutarate, 2-Oxoglutarate + H+, proton + L-Tyrosine  (chloroplast)
   Genes: At4g31990
   Rhea 15093, 15094; KEGG R00734; MetaNetX MNXR105000

7. L-tyrosine:2-oxoglutarate aminotransferase, EC 2.6.1.1, 2.6.1.9
   alpha-Ketoglutarate, 2-Oxoglutarate + H+, proton + L-Tyrosine + 0.00417876 prot_B9DHD3 → Glutamate + 3-(4-Hydroxyphenyl)pyruvate  (chloroplast)
   Genes: At5g10330
   Rhea 15093, 15094; KEGG R00734; MetaNetX MNXR105000

8. L-tyrosine:2-oxoglutarate aminotransferase (reversible), EC 2.6.1.1, 2.6.1.9
   Glutamate + 3-(4-Hydroxyphenyl)pyruvate + 0.0225682 prot_B9DHD3 → alpha-Ketoglutarate, 2-Oxoglutarate + H+, proton + L-Tyrosine  (chloroplast)
   Genes: At5g10330
   Rhea 15093, 15094; KEGG R00734; MetaNetX MNXR105000

9. L-tyrosine:2-oxoglutarate aminotransferase, EC 2.6.1.1, 2.6.1.9
   alpha-Ketoglutarate, 2-Oxoglutarate + H+, proton + L-Tyrosine + 0.00438656 prot_P46644 → Glutamate + 3-(4-Hydroxyphenyl)pyruvate  (chloroplast)
   Genes: At5g11520
   Rhea 15093, 15094; KEGG R00734; MetaNetX MNXR105000

10. L-tyrosine:2-oxoglutarate aminotransferase (reversible), EC 2.6.1.1, 2.6.1.9
   Glutamate + 3-(4-Hydroxyphenyl)pyruvate + 0.0236905 prot_P46644 → alpha-Ketoglutarate, 2-Oxoglutarate + H+, proton + L-Tyrosine  (chloroplast)
   Genes: At5g11520
   Rhea 15093, 15094; KEGG R00734; MetaNetX MNXR105000

11. 4-hydroxyphenylpyruvate:oxygen oxidoreductase (hydroxylating,decarboxylating); 1.13.11.27
   O2, oxygen + 3-(4-Hydroxyphenyl)pyruvate + 7.53333 prot_P93836 → Homogentisate + CO2, carbon dioxide  (chloroplast)
   Genes: At1g06570
   Rhea 16189, 16190; KEGG R02521; MetaNetX MNXR94843